Cardiolipin Biosynthesis CL(a-13:0/a-13:0/i-16:0/i-20:0) (SMP0043837, PW044741)

Organism: Homo sapiens
Category: Disease

Reactions and transport:
1. NADH + Dihydroxyacetone phosphate + Hydrogen Ion => NAD + Glycerol 3-phosphate; enzyme: Glycerol-3-phosphate dehydrogenase [NAD(+)], cytoplasmic (GPD1)
2. Anteisotridecanoyl-CoA + Glycerol 3-phosphate => Coenzyme A + LPA(a-13:0/0:0); enzyme: Glycerol-3-phosphate acyltransferase 1, mitochondrial (GPAM)
3. Anteisotridecanoyl-CoA + LPA(a-13:0/0:0) => Coenzyme A + PA(a-13:0/a-13:0); enzyme: 1-acyl-sn-glycerol-3-phosphate acyltransferase epsilon (AGPAT5)
4. Cytidine triphosphate + PA(a-13:0/a-13:0) => CDP-DG(a-13:0/a-13:0) + Pyrophosphate; enzyme: Phosphatidate cytidylyltransferase 2 (CDS2); EC 2.7.7.41
5. CDP-DG(a-13:0/a-13:0) + Glycerol 3-phosphate => Cytidine monophosphate + PGP(a-13:0/a-13:0); enzyme: CDP-diacylglycerol--glycerol-3-phosphate 3-phosphatidyltransferase, mitochondrial (PGS1); EC 2.7.8.5
6. Water + PGP(a-13:0/a-13:0) => Phosphate + PG(a-13:0/a-13:0); enzyme: Phosphatidylglycerophosphatase and protein-tyrosine phosphatase 1 (PTPMT1)
7. PG(a-13:0/a-13:0) + CDP-DG(i-16:0/i-20:0) => Cytidine monophosphate + CL(a-13:0/a-13:0/i-16:0/i-20:0); enzyme: Cardiolipin synthase (CRLS1)

Linked pathways:
Glycolysis via Dihydroxyacetone phosphate

Proteins:
Phosphatidate cytidylyltransferase 2 (CDS2, O95674); Cardiolipin synthase (CRLS1, Q9UJA2); CDP-diacylglycerol--glycerol-3-phosphate 3-phosphatidyltransferase, mitochondrial (PGS1, Q32NB8); Glycerol-3-phosphate acyltransferase 1, mitochondrial (GPAM, Q9HCL2); Glycerol-3-phosphate dehydrogenase [NAD(+)], cytoplasmic (GPD1, P21695); Phosphatidylglycerophosphatase and protein-tyrosine phosphatase 1 (PTPMT1, Q8WUK0); 1-acyl-sn-glycerol-3-phosphate acyltransferase epsilon (AGPAT5, Q9NUQ2)

Metabolites:
Anteisotridecanoyl-CoA; CDP-DG(a-13:0/a-13:0); CDP-DG(i-16:0/i-20:0); CL(a-13:0/a-13:0/i-16:0/i-20:0); Coenzyme A; Cytidine monophosphate; Cytidine triphosphate; Dihydroxyacetone phosphate; Glycerol 3-phosphate; Hydrogen Ion; LPA(a-13:0/0:0); NAD; NADH; PA(a-13:0/a-13:0); PG(a-13:0/a-13:0); PGP(a-13:0/a-13:0); Phosphate; Pyrophosphate; Water

Summary:
Cardiolipin (CL) is an important component of the inner mitochondrial membrane where it constitutes about 20% of the total lipid composition. It is essential for the optimal function of numerous enzymes that are involved in mitochondrial energy metabolism. (Wikipedia) Cardiolipin biosynthesis occurs mainly in the mitochondria, but there also exists an alternative synthesis route for CDP-diacylglycerol that takes place in the endoplasmic reticulum. This second route may supplement this pathway. All membrane-localized enzymes are coloured dark green in the image. First, dihydroxyacetone phosphate (or glycerone phosphate) from glycolysis is used by the cytosolic enzyme glycerol-3-phosphate dehydrogenase [NAD(+)] to synthesize sn-glycerol 3-phosphate. Second, the mitochondrial outer membrane enzyme glycerol-3-phosphate acyltransferase esterifies an acyl-group to the sn-1 position of sn-glycerol 3-phosphate to form 1-acyl-sn-glycerol 3-phosphate (lysophosphatidic acid or LPA). Third, the enzyme 1-acyl-sn-glycerol-3-phosphate acyltransferase converts LPA into phosphatidic acid (PA or 1,2-diacyl-sn-glycerol 3-phosphate) by esterifying an acyl-group to the sn-2 position of the glycerol backbone. PA is then transferred to the inner mitochondrial membrane to continue cardiolipin synthesis. Fourth, magnesium-dependent phosphatidate cytidylyltransferase catalyzes the conversion of PA into CDP-diacylglycerol. Fifth, CDP-diacylglycerol--glycerol-3-phosphate 3-phosphatidyltransferase synthesizes phosphatidylglycerophosphate (PGP). Sixth, phosphatidylglycerophosphatase and protein-tyrosine phosphatase dephosphorylates PGP to form phosphatidylglycerol (PG). Last, cardiolipin synthase catalyzes the synthesis of cardiolipin by transferring a phosphatidyl group from a second CDP-diacylglycerol to PG. It requires a divalent metal cation cofactor. Newly synthesized cardiolipins undergo remodeling, a process carried out by the enzyme tafazzin. A mutated tafazzin gene disrupts this post-synthetic remodeling and causes Barth syndrome (BTHS), an X-linked human disease (PMID: 16973164). BTHS patients seem to lack acyl specificity and consequently, many potential cardiolipin species can exist (PMID: 16226238).

References:
PMID 16678169, PMID 21173190, PMID 22409430, PMID 18238778, PMID 16460752, PMID 24549054, PMID 7772607, PMID 14702039, PMID 17974005